One subsystem of KBase model GCF_000014965.1, a genome-scale metabolic model of Syntrophobacter fumaroxidans MPOB: 21 reactions and 18 genes.
The model file names no subsystems; reactions are grouped by the subsystem or pathway that their identifiers have in BiGG, VMH, KEGG or MetaCyc, so a group may be only a fragment of its pathway.

reaction | equation | compartment | EC | gene rule | PMID
N2-succinyl-L-ornithine:2-oxoglutarate 5-aminotransferase | 2-Oxoglutarate + N2-Succinyl-L-ornithine ⇌ L-Glutamate + N-Succinyl-L-glutamate 5-semialdehyde | cytosol | 2.6.1.13, 2.6.1.81 | SFUM_RS15170 and SFUM_RS13740 | -
ATP:L-glutamate 5-phosphotransferase | ATP + L-Glutamate ⇌ ADP + L-Glutamyl 5-phosphate | cytosol | 2.7.2.11 | SFUM_RS18840 | -
L-glutamate-5-semialdehyde:NADP+ 5-oxidoreductase (phosphorylating) | NADPH + H+ + L-Glutamyl 5-phosphate → NADP + Phosphate + L-Glutamate5-semialdehyde | cytosol | 1.2.1.41 | SFUM_RS18845 | -
L-glutamate 5-semialdehyde dehydratase (spontaneous) | L-Glutamate5-semialdehyde → H2O + H+ + 1-Pyrroline-5-carboxylate | cytosol | - | - | -
Proline dehydrogenase | FAD + L-Proline ⇌ FADH2 + 1-Pyrroline-5-carboxylate | cytosol | 1.5.99.8 | SFUM_RS04330 | -
L-Proline:NADP+ 5-oxidoreductase | NADP + L-Proline ⇌ NADPH + 2 H+ + 1-Pyrroline-5-carboxylate | cytosol | 1.5.1.2 | SFUM_RS01025 | -
L-Proline:NAD+ 5-oxidoreductase | NAD + L-Proline ⇌ NADH + 2 H+ + 1-Pyrroline-5-carboxylate | cytosol | 1.5.1.2 | SFUM_RS01025 | -
L-Ornithine:2-oxo-acid aminotransferase | 2-Oxoglutarate + Ornithine ⇌ L-Glutamate + L-Glutamate5-semialdehyde | cytosol | 2.6.1.13 | SFUM_RS15170 and SFUM_RS13740 | -
Acetyl-CoA:L-glutamate N-acetyltransferase | Acetyl-CoA + L-Glutamate → CoA + H+ + N-Acetyl-L-glutamate | cytosol | 2.3.1.1 | SFUM_RS06265 | -
N2-Acetyl-L-ornithine:L-glutamate N-acetyltransferase | L-Glutamate + N-Acetylornithine ⇌ Ornithine + N-Acetyl-L-glutamate | cytosol | 2.3.1.35 | SFUM_RS06265 | -
N2-Acetyl-L-ornithine amidohydrolase | H2O + N-Acetylornithine ⇌ Acetate + Ornithine | cytosol | 3.5.1.14, 3.5.1.16 | SFUM_RS05150 | -
Carbamoyl-phosphate:L-ornithine carbamoyltransferase | Ornithine + Carbamoylphosphate → Phosphate + H+ + Citrulline | cytosol | 2.1.3.3 | SFUM_RS00330 | -
L-ornithine carboxy-lyase (putrescine-forming) | Ornithine + H+ → CO2 + Putrescine | cytosol | 4.1.1.17 | - | -
ATP:N-acetyl-L-glutamate 5-phosphotransferase | ATP + N-Acetyl-L-glutamate ⇌ ADP + n-acetylglutamyl-phosphate | cytosol | 2.7.2.8 | SFUM_RS00340 | -
N-acetyl-L-glutamate-5-semialdehyde:NADP+ 5-oxidoreductase (phosphrylating) | NADPH + H+ + n-acetylglutamyl-phosphate → NADP + Phosphate + 2-Acetamido-5-oxopentanoate | cytosol | 1.2.1.38 | SFUM_RS08620 | -
N2-Acetyl-L-ornithine:2-oxoglutarate aminotransferase | 2-Oxoglutarate + N-Acetylornithine ⇌ L-Glutamate + 2-Acetamido-5-oxopentanoate | cytosol | 2.6.1.11 | SFUM_RS00335 and SFUM_RS15170 and SFUM_RS13740 | -
L-Glutamate 5-semialdehyde:NAD+ oxidoreductase | H2O + NAD + L-Glutamate5-semialdehyde → NADH + L-Glutamate + 2 H+ | cytosol | 1.2.1.88, 1.5.1.12 | SFUM_RS04330 and SFUM_RS11400 | -
4-Guanidinobutanamide amidohydrolase | H2O + 4-Guanidinobutanamide → NH3 + 4-Guanidinobutanoate | cytosol | 3.5.1.4 | SFUM_RS03155 and SFUM_RS05505 | -
trans-4-Hydroxy-L-proline:(acceptor) oxidoreductase | FAD + trans-4-Hydroxy-L-proline ⇌ FADH2 + 3-Hydroxy-L-1-pyrroline-5-carboxylate | cytosol | 1.5.-.- | SFUM_RS04330 | -
Agmatine amidinohydrolase | H2O + Agmatine → Urea + Putrescine | cytosol | 3.5.3.11 | SFUM_RS03745 | -
Urea-1-carboxylate amidohydrolase | H2O + 3 H+ + Allophanate → 2 CO2 + 2 NH3 | cytosol | 3.5.1.54 | SFUM_RS17525 and SFUM_RS17530 | -

Genes: SFUM_RS15170, SFUM_RS13740, SFUM_RS18840, SFUM_RS06265, SFUM_RS04330, SFUM_RS00335, SFUM_RS03155, SFUM_RS05505, SFUM_RS00340, SFUM_RS01025, SFUM_RS05150, SFUM_RS03745, SFUM_RS18845, SFUM_RS08620, SFUM_RS11400, SFUM_RS17525, SFUM_RS17530, SFUM_RS00330

Subsystem: Arginine and proline metabolism